Folate biosynthesis in an organism or community that the file does not name
Subsystem of S87_minglc_871_04-11-2021 (andreas-wagner-uzh/community-assembly-2022), a genome-scale metabolic model of an organism or community that the file does not name. It holds 5 reactions.
The model file names no subsystems; reactions are grouped by the subsystem or pathway that their identifiers have in BiGG, VMH, KEGG or MetaCyc, so a group may be only a fragment of its pathway.

reaction | equation | compartment | EC | gene rule | PMID
R04620: 2-Amino-4-hydroxy-6-(erythro-1,2,3-trihydroxypropyl) | 3 H2O + ahdt → 3 Phosphate + dhnpt | cytosol | - | - | -
R03504: 2-Amino-4-hydroxy-6-(D-erythro-1,2,3-trihydroxypropyl)-7,8- | dhnpt → gcald + 6-hydroxymethyl dihydropterin | cytosol | - | - | -
R03066: 2-Amino-4-hydroxy-6-hydroxymethyl-7,8-dihydropteridine:4- | 4abz + 6-hydroxymethyl dihydropterin → H2O + dhpt | cytosol | - | - | -
R03067: 2-Amino-4-hydroxy-6-hydroxymethyl-7,8-dihydropteridine- | 4abz + 2-Amino-4-hydroxy-6-hydroxymethyl-7-8-dihydropteridinediphosphate → PPi + dhpt | cytosol | - | - | -
R01794: NADPH:6,7-dihydropteridine oxidoreductase | NADPH + H+ + Dihydrobiopterin ⇌ NADP + Tetrahydrobiopterin | cytosol | - | - | -